Styrene degradation in Geobacillus sp. (strain Y412MC10)
Subsystem of Path2Models BMID000000141265, a genome-scale metabolic model of Geobacillus sp. (strain Y412MC10). It holds 3 reactions and 7 genes.
The model assigns no subsystems; reactions are grouped by the KEGG pathway of their KEGG reaction, so a group may be only a fragment of its pathway. Arrows are two-way because the pipeline did not curate directions.

reaction | equation | compartment | EC | gene rule | PMID
2-phenylacetamide amidohydrolase | H(+) + H2O + 2-phenylacetamide ⇌ H(+) + NH4(+) + phenylacetate | intracellular | 3.5.1.4 | GYMC10_3900 or GYMC10_6044 | -
R05551 | H2O + acrylamide ⇌ acrylate + NH4(+) | intracellular | 3.5.1.4, 3.5.1.49 | GYMC10_3900 or GYMC10_6044 or MetaCyc_GH8K_3031_MONOMER or MetaCyc_GH8K_3947_MONOMER or MetaCyc_GH8K_6142_MONOMER | -
4-fumarylacetoacetate fumarylhydrolase | H2O + 4-fumarylacetoacetate(2-) ⇌ H(+) + acetoacetate + fumarate(2-) | intracellular | 3.7.1.2 | MetaCyc_GH8K_3317_MONOMER or MetaCyc_GH8K_4672_MONOMER | -

Genes: GYMC10_3900, GYMC10_6044, MetaCyc_GH8K_3031_MONOMER, MetaCyc_GH8K_3947_MONOMER, MetaCyc_GH8K_6142_MONOMER, MetaCyc_GH8K_3317_MONOMER, MetaCyc_GH8K_4672_MONOMER